B_wexlerae (DriesClose/Validation-PaRMMoSaHN): UMP biosynthesis I
Organism: an organism or community that the file does not name
8 reactions and 6 genes.

- H2O + 2 ATP + L-Glutamine + H2CO3 -> Phosphate + 2 H+ + 2 ADP + L-Glutamate + Carbamoylphosphate in the cytosol. hydrogen-carbonate:L-glutamine amido-ligase (ADP-forming, carbamate-phosphorylating) (EC 6.3.5.5, 2.7.2.9), encoded by KMAKEL_05115 and KMAKEL_05120.
- Carbamoylphosphate + L-Aspartate <-> Phosphate + H+ + N-Carbamoyl-L-aspartate in the cytosol. Carbamoyl-phosphate:L-aspartate carbamoyltransferase (EC 2.1.3.2), encoded by KMAKEL_01635.
- H2O + S-Dihydroorotate <-> H+ + N-Carbamoyl-L-aspartate in the cytosol. (S)-Dihydroorotate amidohydrolase (EC 3.5.2.3), encoded by KMAKEL_02065.
- NH3 + 2 ATP + H2CO3 -> Phosphate + 2 H+ + 2 ADP + Carbamoylphosphate in the cytosol. rxn07456 (EC 6.3.5.5, 2.7.2.9), encoded by KMAKEL_05115 and KMAKEL_05120.
- S-Dihydroorotate + Ubiquinone-8 -> Orotate + Ubiquinol-8 in the cytosol. (S)-dihydroorotate:quinone oxidoreductase (EC 1.3.98.1, 1.3.3.1), no gene assigned.
- PRPP + Orotate -> PPi + H+ + Orotidylic acid in the cytosol. Orotidine-5'-phosphate:diphosphate phospho-alpha-D-ribosyl-transferase (EC 2.4.2.10), encoded by KMAKEL_02045.
- H+ + Orotidylic acid -> CO2 + UMP in the cytosol. orotidine-5'-phosphate carboxy-lyase (UMP-forming) (EC 4.1.1.23), encoded by KMAKEL_02060.
- PRPP + 5-FU -> PPi + 5-Fluorouridine monophosphate in the cytosol. 5-fluorouridine monophosphate:diphosphate phospho-alpha-D-ribosyl-transferase (EC 2.4.2.10), encoded by KMAKEL_02045.

Genes: KMAKEL_05115, KMAKEL_05120, KMAKEL_02060, KMAKEL_01635, KMAKEL_02045, KMAKEL_02065